Nitrogen metabolism in Streptococcus oralis ATCC 35037
Subsystem of 655813.19 (emmamglass/ProbioticsAndWomensHealth), a genome-scale metabolic model of Streptococcus oralis ATCC 35037. It holds 3 reactions and 6 genes.
The model file names no subsystems; reactions are grouped by the subsystem or pathway that their identifiers have in BiGG, VMH, KEGG or MetaCyc, so a group may be only a fragment of its pathway.
Gene identifiers with a prefix, such as sor:SOR_1285, appear to be sequence matches in KEGG and can belong to other species.

reaction | equation | compartment | EC | gene rule | PMID
rxn01016_c: ATP:carbamate phosphotransferase | Carbamate + ATP ⇌ ADP + Carbamoylphosphate | cytosol | 2.7.2.2 | sor:SOR_1285 or haxi:HAALTHF_04080n or stv:V470_06225 or lzh:D1B17_11475 | -
rxn14250_c: ethylnitronate:oxygen 2-oxidoreductase (nitrite-forming) | Ethylnitronate + O2 + H+ + FMNH2 ⇌ Acetaldehyde + Nitrite + H2O + FMN | cytosol | 1.13.12.16 | abut:Ami103574_14870 | -
rxn14028_c: ammonium-hydroxide:NADP+ oxidoreductase | 3 NADH + 4 H+ + Nitrite → NH4OH + H2O + 3 NAD | cytosol | 1.7.1.4 | hth:HTH_1116 | -

Genes: sor:SOR_1285, haxi:HAALTHF_04080n, stv:V470_06225, lzh:D1B17_11475, abut:Ami103574_14870, hth:HTH_1116